AGORA2 Streptococcus pneumoniae 2009: Transport, extracellular
Organism: Streptococcus pneumoniae 2009
131 reactions and 107 genes.

- 4-Aminobenzoate [extracellular space] + proton [extracellular space] => 4-Aminobenzoate [cytosol] + proton [cytosol]. 4-aminobenzoic acid transport via proton symport, no gene assigned.
- Acetaldehyde [extracellular space] <=> Acetaldehyde [cytosol]. Acetaldehyde Reversible Transport, no gene assigned.
- N-acetyl-D-glucosamine [extracellular space] + proton [extracellular space] <=> N-acetyl-D-glucosamine [cytosol] + proton [cytosol]. acgam[c] transport via proton symport, no gene assigned.
- N-acetylneuraminate [extracellular space] + ATP [cytosol] + Water [cytosol] => N-acetylneuraminate [cytosol] + ADP [cytosol] + proton [cytosol] + hydrogenphosphate [cytosol]. N-acetylneuraminic acid uptake via ABC transporter, no gene assigned.
- Acetate [extracellular space] <=> Acetate [cytosol]. acetate transporter, no gene assigned.
- Adenine [extracellular space] + proton [extracellular space] => Adenine [cytosol] + proton [cytosol]. adenine transport in via proton symport, no gene assigned.
- L-alanyl-L-aspartate [extracellular space] + ATP [cytosol] + Water [cytosol] => ADP [cytosol] + L-alanyl-L-aspartate [cytosol] + proton [cytosol] + hydrogenphosphate [cytosol]. L-alanyl-L-aspartate transport via ABC system, encoded by D058_RS22070 or (D058_RS22080 or D058_RS22905) or (D058_RS0113135 or D058_RS22075) or (D058_RS22895 or D058_RS17375 or D058_RS18845 or D058_RS22300 or D058_RS22090).
- L-alanyl-L-glutamine [extracellular space] + ATP [cytosol] + Water [cytosol] => ADP [cytosol] + L-alanyl-L-glutamine [cytosol] + proton [cytosol] + hydrogenphosphate [cytosol]. L-alanyl-L-glutamine transport via ABC system, encoded by D058_RS22070 or (D058_RS22080 or D058_RS22905) or (D058_RS22075 or D058_RS0113135) or (D058_RS18845 or D058_RS22300 or D058_RS22090 or D058_RS17375 or D058_RS22895).
- L-alanyl-L-glutamate [extracellular space] + ATP [cytosol] + Water [cytosol] => ADP [cytosol] + L-alanyl-L-glutamate [cytosol] + proton [cytosol] + hydrogenphosphate [cytosol]. L-alanyl-L-glutamate transport via ABC system, encoded by D058_RS22070 or (D058_RS22080 or D058_RS22905) or (D058_RS0113135 or D058_RS22075) or (D058_RS22895 or D058_RS17375 or D058_RS22300 or D058_RS22090 or D058_RS18845).
- L-alanylglycine [extracellular space] + ATP [cytosol] + Water [cytosol] => ADP [cytosol] + L-alanylglycine [cytosol] + proton [cytosol] + hydrogenphosphate [cytosol]. L-alanylglycine transport via ABC system, encoded by D058_RS22070 or (D058_RS22080 or D058_RS22905) or (D058_RS0113135 or D058_RS22075) or (D058_RS22300 or D058_RS22090 or D058_RS18845 or D058_RS17375 or D058_RS22895).
- L-alanyl-L-histidine [extracellular space] + ATP [cytosol] + Water [cytosol] => ADP [cytosol] + L-alanyl-L-histidine [cytosol] + proton [cytosol] + hydrogenphosphate [cytosol]. L-alanyl-L-histidine transport via ABC system, encoded by D058_RS22070 or (D058_RS22905 or D058_RS22080) or (D058_RS22075 or D058_RS0113135) or (D058_RS22895 or D058_RS17375 or D058_RS22300 or D058_RS22090 or D058_RS18845).
- L-alanyl-L-leucine [extracellular space] + ATP [cytosol] + Water [cytosol] => ADP [cytosol] + L-alanyl-L-leucine [cytosol] + proton [cytosol] + hydrogenphosphate [cytosol]. L-alanyl-L-leucine transport via ABC system, encoded by D058_RS22070 or (D058_RS22080 or D058_RS22905) or (D058_RS22075 or D058_RS0113135) or (D058_RS22895 or D058_RS17375 or D058_RS18845 or D058_RS22090 or D058_RS22300).
- L-alanyl-L-threonine [extracellular space] + ATP [cytosol] + Water [cytosol] => ADP [cytosol] + L-alanyl-L-threonine [cytosol] + proton [cytosol] + hydrogenphosphate [cytosol]. L-alanyl-L-threonine transport via ABC system, encoded by D058_RS22070 or (D058_RS22080 or D058_RS22905) or (D058_RS22075 or D058_RS0113135) or (D058_RS22895 or D058_RS17375 or D058_RS18845 or D058_RS22300 or D058_RS22090).
- L-alanine [extracellular space] + proton [extracellular space] <=> L-alanine [cytosol] + proton [cytosol]. L-Alanine Reversible Transport via Proton Symport, no gene assigned.
- Arbutin [extracellular space] + Phosphoenolpyruvate [cytosol] => Arbutin 6-phosphate [cytosol] + Pyruvate [cytosol]. arbutin transport via PEP:Pyr PTS, encoded by D058_RS17010 and D058_RS17010 and D058_RS17010 and unknown genes.
- L-arabinose [extracellular space] + ATP [cytosol] + Water [cytosol] => ADP [cytosol] + L-arabinose [cytosol] + proton [cytosol] + hydrogenphosphate [cytosol]. L-arabinose transport via ABC system (EC 3.6.3.17), encoded by ((D058_RS19435 or D058_RS22105) and (D058_RS22005 or D058_RS22110) and D058_RS22115) or D058_RS13725.
- L-arginine [extracellular space] + ATP [cytosol] + Water [cytosol] => ADP [cytosol] + L-arginine [cytosol] + proton [cytosol] + hydrogenphosphate [cytosol]. L-arginine transport via ABC system (EC 3.6.3.21), encoded by 1239791.3.1631_30.peg or 1239791.3.762_30.peg.
- L-arginine [extracellular space] + Ornithine [cytosol] <=> L-arginine [cytosol] + Ornithine [extracellular space]. Y+Lat2 Utilized Transport, encoded by 1239791.3.1665.peg.
- L-arginine [extracellular space] + proton [extracellular space] => L-arginine [cytosol] + proton [cytosol]. L arginine transport in via proton symport, no gene assigned.
- L-asparagine [extracellular space] + proton [extracellular space] <=> L-asparagine [cytosol] + proton [cytosol]. L-asparagine reversible transport via proton symport, no gene assigned.
- L-aspartate [extracellular space] + proton [extracellular space] <=> L-aspartate [cytosol] + proton [cytosol]. L-aspartate reversible transport via proton symport, no gene assigned.
- ATP [cytosol] + Biotin [extracellular space] + Water [cytosol] => ADP [cytosol] + Biotin [cytosol] + proton [cytosol] + hydrogenphosphate [cytosol]. Biotin transport via ABC system, encoded by 1239791.3.1265_16.peg.
- calcium(2+) [extracellular space] + proton [cytosol] => calcium(2+) [cytosol] + proton [extracellular space]. Calcium transport via proton antiport, irreversible, no gene assigned.
- ATP [cytosol] + Cadmium [cytosol] + Water [cytosol] => ADP [cytosol] + Cadmium [extracellular space] + proton [cytosol] + hydrogenphosphate [cytosol]. cadmium transport out via ABC system (EC 3.6.3.3, 3.6.3.46), encoded by D058_RS19640.
- Cadmium [cytosol] + proton [extracellular space] + potassium [extracellular space] <=> Cadmium [extracellular space] + proton [cytosol] + potassium [cytosol]. cadmium transport out via antiport, reversible, encoded by D058_RS16855.
- potassium [extracellular space] <=> potassium [cytosol]. potassium transport via uniport reversible (facilitated diffusion), no gene assigned.
- proton [extracellular space] + potassium [cytosol] => proton [cytosol] + potassium [extracellular space]. potassium proton antiporter irreversible, encoded by (D058_RS19245 or D058_RS18160) or (D058_RS18165 or D058_RS19250).
- proton [extracellular space] + potassium [extracellular space] + Zinc [cytosol] <=> proton [cytosol] + potassium [cytosol] + Zinc [extracellular space]. Zinc transport out via antiport, encoded by D058_RS16855.
- ATP [cytosol] + Water [cytosol] + Zinc [extracellular space] => ADP [cytosol] + proton [cytosol] + hydrogenphosphate [cytosol] + Zinc [cytosol]. zinc transport via ABC system (EC 3.6.3.5), encoded by unknown gene and D058_RS18485 and unknown gene.
- cellobiose [extracellular space] + Phosphoenolpyruvate [cytosol] => 6-Phospho-beta-D-glucosyl-(1,4)-D-glucose [cytosol] + Pyruvate [cytosol]. cellobiose transport via PEPPyr PTS, encoded by ((D058_RS21905 or D058_RS17505 or D058_RS13525) and (D058_RS17515 or D058_RS13515 or D058_RS21895)) or (D058_RS17510 or D058_RS13505 or D058_RS21900).
- ATP [cytosol] + L-cysteinylglycine [extracellular space] + Water [cytosol] => ADP [cytosol] + L-cysteinylglycine [cytosol] + proton [cytosol] + hydrogenphosphate [cytosol]. L-cysteinylglycine transport via ABC system, encoded by D058_RS22070 or (D058_RS22905 or D058_RS22080) or (D058_RS22075 or D058_RS0113135) or (D058_RS17375 or D058_RS22895 or D058_RS22300 or D058_RS22090 or D058_RS18845).
- Carbon dioxide [extracellular space] <=> Carbon dioxide [cytosol]. CO2 Transporter via Diffusion, no gene assigned.
- Co2+ [cytosol] <=> Co2+ [extracellular space]. cobalt transport in/out via permease (no H+), encoded by D058_RS16270 or D058_RS20280.
- ATP [cytosol] + L-cysteine [extracellular space] + Water [cytosol] => ADP [cytosol] + L-cysteine [cytosol] + proton [cytosol] + hydrogenphosphate [cytosol]. L-cysteine transport via ABC system (EC 3.6.3.21), encoded by 1239791.3.1575_20.peg or 1239791.3.698_19.peg or 1239791.3.880_19.peg.
- meso-2,6-Diaminoheptanedioate [extracellular space] + ATP [cytosol] + Water [cytosol] => meso-2,6-Diaminoheptanedioate [cytosol] + ADP [cytosol] + proton [cytosol] + hydrogenphosphate [cytosol]. M-diaminopimelic acid ABC transport, no gene assigned.
- ATP [cytosol] + Gemcitabine [extracellular space] + Water [cytosol] => ADP [cytosol] + Gemcitabine [cytosol] + proton [cytosol] + hydrogenphosphate [cytosol]. Gemcitabine (2,2-difluorodeoxycytidine) Purine nucleoside ABC transporter, encoded by 1239791.3.1610_22.peg.
- 2,2-Difluorodeoxyuridine [cytosol] => 2,2-Difluorodeoxyuridine [extracellular space]. 2,2-Difluorodeoxyuridine export, encoded by 1239791.3.1610_22.peg.
- Ethanol [extracellular space] + proton [extracellular space] <=> Ethanol [cytosol] + proton [cytosol]. ethanol reversible transport via proton symport, no gene assigned.
- ATP [cytosol] + Fe2+ [extracellular space] + Water [cytosol] => ADP [cytosol] + Fe2+ [cytosol] + proton [cytosol] + hydrogenphosphate [cytosol]. iron (II) transport via ABC system, no gene assigned.
- ATP [cytosol] + Fe3+ [extracellular space] + Water [cytosol] => ADP [cytosol] + Fe3+ [cytosol] + proton [cytosol] + hydrogenphosphate [cytosol]. iron (III) transport via ABC system (EC 3.6.3.30), no gene assigned.
- Fe3+ [extracellular space] => Fe3+ [cytosol]. iron III transport, encoded by D058_RS21370 and unknown gene.
- ATP [cytosol] + Folate [extracellular space] + Water [cytosol] => ADP [cytosol] + Folate [cytosol] + proton [cytosol] + hydrogenphosphate [cytosol]. Folate transport via ECF transporter, no gene assigned.
- Formate [extracellular space] <=> Formate [cytosol]. formate transport via diffusion, no gene assigned.
- D-Fructose [extracellular space] + Phosphoenolpyruvate [cytosol] => D-Fructose 1-phosphate [cytosol] + Pyruvate [cytosol]. D-fructose transport via PEP:Pyr PTS, encoded by D058_RS20185 and unknown genes and D058_RS20185 and D058_RS20185.
- D-Fructose [extracellular space] <=> D-Fructose [cytosol]. Transport of D-Fructose via Uniport, no gene assigned.
- ATP [cytosol] + D-Galactose [extracellular space] + Water [cytosol] => ADP [cytosol] + D-Galactose [cytosol] + proton [cytosol] + hydrogenphosphate [cytosol]. D-galactose transport via ABC system (EC 3.6.3.17), no gene assigned.
- glycolaldehyde [extracellular space] <=> glycolaldehyde [cytosol]. Glycoaldehydye reversible transport, no gene assigned.
- D-glucuronate [extracellular space] + proton [extracellular space] <=> D-glucuronate [cytosol] + proton [cytosol]. glucuronate transport in via proton symport, no gene assigned.
- ATP [cytosol] + D-glucose [extracellular space] + Water [cytosol] => ADP [cytosol] + D-glucose [cytosol] + proton [cytosol] + hydrogenphosphate [cytosol]. D-glucose transport via ABC system (EC 3.6.3.17), encoded by (D058_RS22115 and (D058_RS22005 or D058_RS22110) and (D058_RS22105 or D058_RS19435)) or D058_RS13725.
- D-glucose [extracellular space] + Phosphoenolpyruvate [cytosol] => D-Glucose 6-phosphate [cytosol] + Pyruvate [cytosol]. D-glucose transport via PEP:Pyr PTS, encoded by D058_RS21990 and D058_RS21990.
- ATP [cytosol] + L-glutamine [extracellular space] + Water [cytosol] => ADP [cytosol] + L-glutamine [cytosol] + proton [cytosol] + hydrogenphosphate [cytosol]. L-glutamine transport via ABC system (EC 3.6.3.21), encoded by 1239791.3.244_24.peg.
- L-glutamate [extracellular space] + proton [extracellular space] <=> L-glutamate [cytosol] + proton [cytosol]. L-glutamate transport via proton symport, reversible, no gene assigned.
- ATP [cytosol] + Glycyl-L-asparagine [extracellular space] + Water [cytosol] => ADP [cytosol] + Glycyl-L-asparagine [cytosol] + proton [cytosol] + hydrogenphosphate [cytosol]. Glycyl-L-asparagine transport via ABC system, encoded by D058_RS22070 or (D058_RS22080 or D058_RS22905) or (D058_RS22075 or D058_RS0113135) or (D058_RS17375 or D058_RS22895 or D058_RS18845 or D058_RS22090 or D058_RS22300).
- ATP [cytosol] + Glycyl-L-aspartate [extracellular space] + Water [cytosol] => ADP [cytosol] + Glycyl-L-aspartate [cytosol] + proton [cytosol] + hydrogenphosphate [cytosol]. Glycyl-L-aspartate transport via ABC system, encoded by D058_RS22070 or (D058_RS22080 or D058_RS22905) or (D058_RS0113135 or D058_RS22075) or (D058_RS18845 or D058_RS22090 or D058_RS22300 or D058_RS17375 or D058_RS22895).
- ATP [cytosol] + Gly-Cys [extracellular space] + Water [cytosol] => ADP [cytosol] + Gly-Cys [cytosol] + proton [cytosol] + hydrogenphosphate [cytosol]. Gly-Cys ABC transporter, encoded by D058_RS22070 or (D058_RS22905 or D058_RS22080) or (D058_RS0113135 or D058_RS22075) or (D058_RS17375 or D058_RS22895 or D058_RS22090 or D058_RS22300 or D058_RS18845).
- Glycerol [cytosol] <=> Glycerol [extracellular space]. Glycerol Transport via Channel, encoded by D058_RS18425.
- ATP [cytosol] + Glycyl-L-glutamine [extracellular space] + Water [cytosol] => ADP [cytosol] + Glycyl-L-glutamine [cytosol] + proton [cytosol] + hydrogenphosphate [cytosol]. Glycyl-L-glutamine transport via ABC system, encoded by D058_RS22070 or (D058_RS22905 or D058_RS22080) or (D058_RS22075 or D058_RS0113135) or (D058_RS18845 or D058_RS22090 or D058_RS22300 or D058_RS22895 or D058_RS17375).
- ATP [cytosol] + Glycyl-L-glutamate [extracellular space] + Water [cytosol] => ADP [cytosol] + Glycyl-L-glutamate [cytosol] + proton [cytosol] + hydrogenphosphate [cytosol]. Glycyl-L-glutamate transport via ABC system, encoded by D058_RS22070 or (D058_RS22080 or D058_RS22905) or (D058_RS22075 or D058_RS0113135) or (D058_RS22090 or D058_RS22300 or D058_RS18845 or D058_RS22895 or D058_RS17375).
- Glycylleucine [extracellular space] + proton [extracellular space] => Glycylleucine [cytosol] + proton [cytosol]. Transport of Glycylleucine by the Apical Pept1 Amino Acid Transporters, encoded by D058_RS22070 or (D058_RS22905 or D058_RS22080) or (D058_RS22075 or D058_RS0113135) or (D058_RS22895 or D058_RS17375 or D058_RS18845 or D058_RS22300 or D058_RS22090).
- ATP [cytosol] + Glycyl-L-methionine [extracellular space] + Water [cytosol] => ADP [cytosol] + Glycyl-L-methionine [cytosol] + proton [cytosol] + hydrogenphosphate [cytosol]. Glycyl-L-methionine transport via ABC system, encoded by D058_RS22070 or (D058_RS22080 or D058_RS22905) or (D058_RS0113135 or D058_RS22075) or (D058_RS22895 or D058_RS17375 or D058_RS22300 or D058_RS22090 or D058_RS18845).
- ATP [cytosol] + Glycylphenylalanine [extracellular space] + Water [cytosol] => ADP [cytosol] + Glycylphenylalanine [cytosol] + proton [cytosol] + hydrogenphosphate [cytosol]. Glycyl-L-phenylalanine transport via ABC system, encoded by D058_RS22070 or (D058_RS22905 or D058_RS22080) or (D058_RS22075 or D058_RS0113135) or (D058_RS22090 or D058_RS22300 or D058_RS18845 or D058_RS22895 or D058_RS17375).
- ATP [cytosol] + Glycylproline [extracellular space] + Water [cytosol] => ADP [cytosol] + Glycylproline [cytosol] + proton [cytosol] + hydrogenphosphate [cytosol]. Glycyl-L-proline transport via ABC system, encoded by D058_RS22070 or (D058_RS22905 or D058_RS22080) or (D058_RS0113135 or D058_RS22075) or (D058_RS22895 or D058_RS17375 or D058_RS22090 or D058_RS22300 or D058_RS18845).
- ATP [cytosol] + Glycyl-L-tyrosine [extracellular space] + Water [cytosol] => ADP [cytosol] + Glycyl-L-tyrosine [cytosol] + proton [cytosol] + hydrogenphosphate [cytosol]. Glycyl-L-tyrosine transport via ABC system, encoded by D058_RS22070 or (D058_RS22080 or D058_RS22905) or (D058_RS0113135 or D058_RS22075) or (D058_RS18845 or D058_RS22300 or D058_RS22090 or D058_RS22895 or D058_RS17375).
- Water [extracellular space] <=> Water [cytosol]. H2O Transport via Diffusion, no gene assigned.
- ATP [cytosol] + Water [cytosol] + Protoheme [extracellular space] => ADP [cytosol] + proton [cytosol] + Protoheme [cytosol] + hydrogenphosphate [cytosol]. Heme transport via ABC system (EC 3.6.3.41), no gene assigned.
- ATP [cytosol] + Water [cytosol] + Hg2+ [cytosol] => ADP [cytosol] + proton [cytosol] + Hg2+ [extracellular space] + hydrogenphosphate [cytosol]. Mercury (Hg+2) ABC transporter, encoded by D058_RS19640.
- proton [extracellular space] + L-histidine [extracellular space] <=> proton [cytosol] + L-histidine [cytosol]. L-histidine reversible transport via proton symport, no gene assigned.
- 4-Amino-5-hydroxymethyl-2-methylpyrimidine [extracellular space] + ATP [cytosol] + Water [cytosol] => 4-Amino-5-hydroxymethyl-2-methylpyrimidine [cytosol] + ADP [cytosol] + proton [cytosol] + hydrogenphosphate [cytosol]. Hydroxymethylpyrimidine transport via ABC, encoded by 1239791.3.357_26.peg or 1239791.3.358_29.peg.
- ATP [cytosol] + Water [cytosol] + L-isoleucine [extracellular space] => ADP [cytosol] + proton [cytosol] + L-isoleucine [cytosol] + hydrogenphosphate [cytosol]. L-isoleucine transport via ABC system, encoded by 1239791.3.1734_24.peg or 1239791.3.1735_25.peg or 1239791.3.1736_26.peg or 1239791.3.1737_23.peg or 1239791.3.1739_22.peg.
- proton [extracellular space] + L-isoleucine [extracellular space] <=> proton [cytosol] + L-isoleucine [cytosol]. L-isoleucine reversible transport via proton symport, encoded by D058_RS17230.
- L-isoleucine [extracellular space] + Sodium [extracellular space] => L-isoleucine [cytosol] + Sodium [cytosol]. Transport of L-Isoleucine  via Sodium Symport, encoded by 1239791.3.887_27.peg.
- ATP [cytosol] + Water [cytosol] + Chicory inulin [extracellular space] => ADP [cytosol] + proton [cytosol] + Chicory inulin [cytosol] + hydrogenphosphate [cytosol]. Inulin import through ABC transport system, no gene assigned.
- Lactose [extracellular space] + Phosphoenolpyruvate [cytosol] => Lactose 6-phosphate [cytosol] + Pyruvate [cytosol]. Lactose transport via PEP:Pyr PTS (EC 2.8.3.1), encoded by (D058_RS0112680 or D058_RS21600 or D058_RS0112675) or D058_RS21605 or (D058_RS0112680 or D058_RS21600 or D058_RS0112675).
- ATP [cytosol] + Water [cytosol] + L-leucine [extracellular space] => ADP [cytosol] + proton [cytosol] + L-leucine [cytosol] + hydrogenphosphate [cytosol]. L-leucine transport via ABC system, encoded by 1239791.3.1734_24.peg or 1239791.3.1735_25.peg or 1239791.3.1736_26.peg or 1239791.3.1737_23.peg or 1239791.3.1739_22.peg.
- proton [extracellular space] + L-leucine [extracellular space] <=> proton [cytosol] + L-leucine [cytosol]. L-leucine reversible transport via proton symport, encoded by D058_RS17230.
- L-leucine [extracellular space] + Sodium [extracellular space] => L-leucine [cytosol] + Sodium [cytosol]. Transport of L-Leucine via Sodium Symport, encoded by 1239791.3.887_27.peg.
- proton [extracellular space] + L-lysine [extracellular space] <=> proton [cytosol] + L-lysine [cytosol]. L-lysine reversible transport via proton symport, encoded by 1239791.3.761_28.peg.
- proton [extracellular space] + L-lactate [extracellular space] <=> proton [cytosol] + L-lactate [cytosol]. L-Lactate Reversible Transport via Proton Symport, no gene assigned.
- ATP [cytosol] + Water [cytosol] + Maltohexaose [extracellular space] => ADP [cytosol] + proton [cytosol] + Maltohexaose [cytosol] + hydrogenphosphate [cytosol]. maltohexaose transport via ABC system, encoded by D058_RS19690 or D058_RS22120 or D058_RS19685.
- ATP [cytosol] + Water [cytosol] + maltotriose [extracellular space] => ADP [cytosol] + proton [cytosol] + maltotriose [cytosol] + hydrogenphosphate [cytosol]. Maltotriose transport via ABC system (EC 3.6.3), encoded by unknown gene and D058_RS19690 and D058_RS19685 and D058_RS22120.
- ATP [cytosol] + Water [cytosol] + Maltose [extracellular space] => ADP [cytosol] + proton [cytosol] + Maltose [cytosol] + hydrogenphosphate [cytosol]. maltose transport via ABC system (EC 3.6.3.19), encoded by (D058_RS22115 and (D058_RS22110 or D058_RS22005) and (D058_RS19435 or D058_RS22105)) or D058_RS13725 or (D058_RS19685 and D058_RS19690 and D058_RS22120).
- Maltose [extracellular space] + Phosphoenolpyruvate [cytosol] => Maltose 6-phosphate [cytosol] + Pyruvate [cytosol]. maltose transport via PEP:Pyr PTS, encoded by unknown gene and D058_RS21990 and unknown gene and D058_RS21990.
- ATP [cytosol] + Water [cytosol] + mannotriose (beta-1,4) [extracellular space] => ADP [cytosol] + proton [cytosol] + mannotriose (beta-1,4) [cytosol] + hydrogenphosphate [cytosol]. mannotriose transport via ABC transporter, no gene assigned.
- D-Mannose [extracellular space] + Phosphoenolpyruvate [cytosol] => D-Mannose 6-phosphate [cytosol] + Pyruvate [cytosol]. D-mannose transport via PEP:Pyr PTS, encoded by (D058_RS18530 or D058_RS13415) or ((D058_RS18525 or D058_RS13420) and unknown genes.
- ATP [cytosol] + Water [cytosol] + L-methionyl-L-alanine [extracellular space] => ADP [cytosol] + proton [cytosol] + L-methionyl-L-alanine [cytosol] + hydrogenphosphate [cytosol]. L-methionyl-L-alanine transport via ABC system, encoded by D058_RS22070 or (D058_RS22905 or D058_RS22080) or (D058_RS22075 or D058_RS0113135) or (D058_RS17375 or D058_RS22895 or D058_RS18845 or D058_RS22090 or D058_RS22300).
- ATP [cytosol] + Water [cytosol] + D-Methionine [extracellular space] => ADP [cytosol] + proton [cytosol] + D-Methionine [cytosol] + hydrogenphosphate [cytosol]. D-methionine transport via ABC system, encoded by D058_RS16390 and unknown gene and D058_RS16405.
- ATP [cytosol] + Water [cytosol] + L-Methionine Sulfoxide [extracellular space] => ADP [cytosol] + proton [cytosol] + L-Methionine Sulfoxide [cytosol] + hydrogenphosphate [cytosol]. L-methionine S-oxide transport via ABC system, encoded by unknown gene and D058_RS16390 and D058_RS16405.
- ATP [cytosol] + Water [cytosol] + L-methionine-R-sulfoxide [extracellular space] => ADP [cytosol] + proton [cytosol] + L-methionine-R-sulfoxide [cytosol] + hydrogenphosphate [cytosol]. L-methionine R-oxide transport via ABC system, encoded by D058_RS16405 and unknown gene and D058_RS16390.
- ATP [cytosol] + Water [cytosol] + L-methionine [extracellular space] => ADP [cytosol] + proton [cytosol] + L-methionine [cytosol] + hydrogenphosphate [cytosol]. L-methionine transport via ABC system, encoded by 1239791.3.1331_26.peg or 1239791.3.1333_27.peg or 1239791.3.1334_28.peg or 1239791.3.411_23.peg or 1239791.3.412_23.peg or 1239791.3.693_24.peg or 1239791.3.694_23.peg or 1239791.3.695_23.peg or 1239791.3.697_25.peg.
- Menaquinone 7 [extracellular space] => Menaquinone 7 [cytosol]. Menaquinone secretion (menaquinone 7), no gene assigned.
- D-Mannitol [extracellular space] + Phosphoenolpyruvate [cytosol] => D-Mannitol 1-phosphate [cytosol] + Pyruvate [cytosol]. mannitol transport via PEP:Pyr PTS, encoded by D058_RS16435 and D058_RS16425 and unknown genes and D058_RS16425.
- ATP [cytosol] + Water [cytosol] + Mn2+ [extracellular space] => ADP [cytosol] + proton [cytosol] + Mn2+ [cytosol] + hydrogenphosphate [cytosol]. manganese transport via ABC system (EC 3.6.3.35), encoded by D058_RS18705 and unknown gene and D058_RS18695 and unknown gene.
- ATP [cytosol] + Water [cytosol] + Nicotinate [extracellular space] => ADP [cytosol] + proton [cytosol] + Nicotinate [cytosol] + hydrogenphosphate [cytosol]. Nicotinic acid transport in via ABC transporter, encoded by 1239791.3.235.peg.
- proton [cytosol] + Nicotinamide [cytosol] <=> proton [extracellular space] + Nicotinamide [extracellular space]. Nicotinamide transport by proton symport reversible, no gene assigned.
- Ammonium [extracellular space] <=> Ammonium [cytosol]. Transport of Ammonium ion (EC 3.2.1.18), no gene assigned.
- NMN [extracellular space] => NMN [cytosol]. NMN permease, encoded by 1239791.3.802_8.peg.
- O2 [extracellular space] => O2 [cytosol]. O2 transport in via diffusion, no gene assigned.
- ATP [cytosol] + Water [cytosol] + Lead [cytosol] => ADP [cytosol] + proton [cytosol] + Lead [extracellular space] + hydrogenphosphate [cytosol]. Lead (Pb+2) ABC transporter, encoded by D058_RS19640.
- ATP [cytosol] + Water [cytosol] + hydrogenphosphate [extracellular space] => ADP [cytosol] + proton [cytosol] + 2 hydrogenphosphate [cytosol]. phosphate transport via ABC system (EC 3.6.3.27), encoded by (D058_RS19560 or D058_RS18305) and (D058_RS18310 or D058_RS19565) and (D058_RS18325 or D058_RS19575 or D058_RS18320) and (D058_RS19570 or D058_RS18315).
- 3 Sodium [extracellular space] + hydrogenphosphate [extracellular space] => 3 Sodium [cytosol] + hydrogenphosphate [cytosol]. PIt7ir, encoded by D058_RS19315.
- ATP [cytosol] + Water [cytosol] + (R)-Pantothenate [extracellular space] => ADP [cytosol] + proton [cytosol] + hydrogenphosphate [cytosol] + (R)-Pantothenate [cytosol]. Pantothenate transport via ECF transporter, no gene assigned.
- proton [extracellular space] + (R)-Pantothenate [extracellular space] <=> proton [cytosol] + (R)-Pantothenate [cytosol]. Pantothenate reversible transport via proton symport, no gene assigned.
- proton [extracellular space] + L-proline [extracellular space] <=> proton [cytosol] + L-proline [cytosol]. L-Proline Reversible Transport via Proton Symport, no gene assigned.
- ATP [cytosol] + Water [cytosol] + Putrescine [extracellular space] => ADP [cytosol] + proton [cytosol] + hydrogenphosphate [cytosol] + Putrescine [cytosol]. Putrescine-ABC transport (EC 3.6.3.31), encoded by unknown gene and D058_RS18370 and unknown genes and D058_RS18375 and unknown gene and D058_RS18365.
- ATP [cytosol] + Water [cytosol] + Pyridoxine [extracellular space] => ADP [cytosol] + proton [cytosol] + hydrogenphosphate [cytosol] + Pyridoxine [cytosol]. Pyridoxine transport via ECF transporter, encoded by 1239791.3.2163_18.peg.
- ATP [cytosol] + Water [cytosol] + Ubiquinone-8 [extracellular space] => ADP [cytosol] + proton [cytosol] + hydrogenphosphate [cytosol] + Ubiquinone-8 [cytosol]. Ubiquinone-8 uptake via ABC transporter, no gene assigned.
- ATP [cytosol] + Water [cytosol] + Raffinose [extracellular space] => ADP [cytosol] + proton [cytosol] + hydrogenphosphate [cytosol] + Raffinose [cytosol]. raffinose transport via ABC system (import), no gene assigned.
- proton [extracellular space] + Riboflavin [extracellular space] <=> proton [cytosol] + Riboflavin [cytosol]. riboflavin transport in via proton symport reversible, encoded by D058_RS19285.
- Phosphoenolpyruvate [cytosol] + Salicin [extracellular space] => Pyruvate [cytosol] + Salicin 6-phosphate [cytosol]. salicin transport via PEP:Pyr PTS, encoded by D058_RS17010 and unknown genes and D058_RS17010 and D058_RS17010.
- proton [extracellular space] + sulfate [extracellular space] <=> proton [cytosol] + sulfate [cytosol]. sulfate transport in via proton symport, no gene assigned.
- ATP [cytosol] + Water [cytosol] + Spermidine [extracellular space] => ADP [cytosol] + proton [cytosol] + hydrogenphosphate [cytosol] + Spermidine [cytosol]. spermidine transport via ABC system (EC 3.6.3.31), encoded by D058_RS18370 and unknown genes and D058_RS18365 and D058_RS18375 and unknown gene.
- ATP [cytosol] + Water [cytosol] + Stachyose [extracellular space] => ADP [cytosol] + proton [cytosol] + hydrogenphosphate [cytosol] + Stachyose [cytosol]. stachyose transport via ABC system (import), no gene assigned.
- Succinate [cytosol] <=> Succinate [extracellular space]. Succinate transport via diffusion, no gene assigned.
- Phosphoenolpyruvate [cytosol] + Sucrose [extracellular space] => Pyruvate [cytosol] + Sucrose 6-phosphate [cytosol]. sucrose transport via PEP:Pyr PTS (EC 2.7.1.69), encoded by unknown genes and D058_RS17785 and D058_RS17785.
- ATP [cytosol] + Water [cytosol] + Thiamin [extracellular space] => ADP [cytosol] + proton [cytosol] + hydrogenphosphate [cytosol] + Thiamin [cytosol]. thiamine transport via ABC system, encoded by 1239791.3.598_44.peg or 1239791.3.599_23.peg or 1239791.3.600_23.peg or 1239791.3.601_25.peg.
- proton [extracellular space] + L-threonine [extracellular space] <=> proton [cytosol] + L-threonine [cytosol]. L-threonine reversible transport via proton symport, no gene assigned.
- proton [extracellular space] + Trimethylamine N-oxide [extracellular space] <=> proton [cytosol] + Trimethylamine N-oxide [cytosol]. Trimethylamine N-oxide transport via proton symport, reversible, no gene assigned.
- proton [extracellular space] + trimethylamine [extracellular space] <=> proton [cytosol] + trimethylamine [cytosol]. Trimethylamine transport via proton symport, reversible, no gene assigned.
- ATP [cytosol] + Water [cytosol] + Trehalose [extracellular space] => ADP [cytosol] + proton [cytosol] + hydrogenphosphate [cytosol] + Trehalose [cytosol]. trehalose  transport via ABC system, no gene assigned.
- proton [extracellular space] + uracil [extracellular space] => proton [cytosol] + uracil [cytosol]. uracil transport in via proton symport, no gene assigned.
- ATP [cytosol] + Water [cytosol] + L-valine [extracellular space] => ADP [cytosol] + proton [cytosol] + hydrogenphosphate [cytosol] + L-valine [cytosol]. L-valine transport via ABC system, encoded by 1239791.3.1734_24.peg or 1239791.3.1735_25.peg or 1239791.3.1736_26.peg or 1239791.3.1737_23.peg or 1239791.3.1739_22.peg.
- proton [extracellular space] + L-valine [extracellular space] <=> proton [cytosol] + L-valine [cytosol]. L-valine reversible transport via proton symport, encoded by D058_RS17230.
- Sodium [extracellular space] + L-valine [extracellular space] => Sodium [cytosol] + L-valine [cytosol]. L-Valine Transport in via Sodium Symport, encoded by 1239791.3.887_27.peg.
- proton [extracellular space] + Xanthine [extracellular space] => proton [cytosol] + Xanthine [cytosol]. xanthine transport in via proton symport, encoded by 1239791.3.790.peg.
- ATP [cytosol] + Water [cytosol] + aldehydo-D-xylose [extracellular space] => ADP [cytosol] + proton [cytosol] + hydrogenphosphate [cytosol] + aldehydo-D-xylose [cytosol]. D-xylose transport via ABC system, no gene assigned.
- formaldehyde [extracellular space] <=> formaldehyde [cytosol]. Free Diffusion, no gene assigned.
- Chloride [extracellular space] <=> Chloride [cytosol]. Major Facilitator(MFS) TCDB:2.A.1.14.6, no gene assigned.
- ATP [cytosol] + Cu2+ [extracellular space] + Water [cytosol] => ADP [cytosol] + Cu2+ [cytosol] + proton [cytosol] + hydrogenphosphate [cytosol]. Copper transport via ABC system (EC 3.6.3.4), encoded by D058_RS19640.
- ATP [cytosol] + Cu2+ [cytosol] + Water [cytosol] => ADP [cytosol] + Cu2+ [extracellular space] + proton [cytosol] + hydrogenphosphate [cytosol]. Copper export via ATPase (EC 3.6.3, 3.6.3.4), encoded by D058_RS19640.
- ATP [cytosol] + Water [cytosol] + magnesium [extracellular space] => ADP [cytosol] + proton [cytosol] + magnesium [cytosol] + hydrogenphosphate [cytosol]. magnesium transport via ABC system (EC 3.6.3.2), no gene assigned.
- magnesium [cytosol] <=> magnesium [extracellular space]. magnesium transport in/out via permease (no H+), encoded by D058_RS16270 or D058_RS20280.